A KEGG organism pathway
Organism: Nitrosopumilus maritimus (Prokaryotes > Archaea > Nitrososphaerota > Nitrosopumilus) (part 2 of 4)
Genes are placed on KEGG's reference pathway by orthology. The organism may not use every step.

Reaction sequence 19 (genes listed for only part of it)
11) Sedoheptulose 7-phosphate + D-Glyceraldehyde 3-phosphate <=> D-Ribose 5-phosphate + D-Xylulose 5-phosphate (R01641, EC 2.2.1.1). Catalysed by transketolase: Nmar_0299, Nmar_0300.
12) D-Ribose 5-phosphate <=> D-Ribulose 5-phosphate (R01056, EC 5.3.1.6). Catalysed by ribose 5-phosphate isomerase A: Nmar_0218.
13) From the product of step 11: D-Xylulose 5-phosphate <=> D-Ribulose 5-phosphate. Reaction R01529. No gene is listed for this step.
14) D-Ribulose 5-phosphate <=> D-Ribulose 1,5-bisphosphate. Reaction R01523. No gene is listed for this step.

Reaction sequence 20 (genes listed for only part of it)
1) Acetyl-CoA + Oxaloacetate <=> Citrate. Reaction R00351 (Nmar_1099), as in step 1 of reaction sequence 9.
2) Citrate <=> Isocitrate. Reaction R01325 (Nmar_1482), as in step 2 of reaction sequence 9. Then: Reaction R01900 (Nmar_1482), as in step 2 of reaction sequence 9. Alternatively: Reaction R01324 (Nmar_1482), as in step 2 of reaction sequence 9.
3) Isocitrate <=> 2-Oxoglutarate. Reaction R00709 (Nmar_1379), as in step 3 of reaction sequence 9.
4) 2-Oxoglutarate + Enzyme N6-(lipoyl)lysine => [Dihydrolipoyllysine-residue succinyltransferase] S-succinyldihydrolipoyllysine. Reaction R00621 then R03316 or R01700. No gene is listed for this step.
5) [Dihydrolipoyllysine-residue succinyltransferase] S-succinyldihydrolipoyllysine => Succinyl-CoA + Enzyme N6-(dihydrolipoyl)lysine. Reaction R02570. No gene is listed for this step.
6) Enzyme N6-(dihydrolipoyl)lysine <=> Enzyme N6-(lipoyl)lysine. Reaction R07618. No gene is listed for this step.
  Alternative to steps 4-5: 2-Oxoglutarate <=> Succinyl-CoA. 2 Reduced ferredoxin + Succinyl-CoA + CO2 + 2 H+ <=> 2 Oxidized ferredoxin + 2-Oxoglutarate + CoA (R01197, EC 1.2.7.11, 1.2.7.3). Catalysed by 2-oxoglutarate/2-oxoacid ferredoxin oxidoreductase subunit alpha: Nmar_0413; 2-oxoglutarate/2-oxoacid ferredoxin oxidoreductase subunit beta: Nmar_0414.
7) Succinyl-CoA <=> Succinate. ATP + Succinate + CoA <=> ADP + Orthophosphate + Succinyl-CoA (R00405, EC 6.2.1.5). Catalysed by succinyl-CoA synthetase alpha subunit: Nmar_1124; succinyl-CoA synthetase beta subunit: Nmar_1123.
8) Succinate <=> Fumarate. Quinone + Succinate <=> Hydroquinone + Fumarate (R02164, EC 1.3.5.1). Catalysed by succinate dehydrogenase flavoprotein subunit: Nmar_0258; succinate dehydrogenase iron-sulfur subunit: Nmar_0261; succinate dehydrogenase cytochrome b subunit: Nmar_0259; succinate dehydrogenase membrane anchor subunit: Nmar_0260.
9) Fumarate <=> (S)-Malate. Reaction R01082. No gene is listed for this step.
10) (S)-Malate <=> Oxaloacetate. (S)-Malate + NAD+ <=> Oxaloacetate + NADH + H+ (R00342, EC 1.1.1.37). Catalysed by malate dehydrogenase: Nmar_0338, Nmar_0676.

Reaction sequence 21 (genes listed for only part of it)
1) 5-Phospho-alpha-D-ribose 1-diphosphate <=> 1-(5-Phospho-D-ribosyl)-ATP. 1-(5-Phospho-D-ribosyl)-ATP + Diphosphate <=> ATP + 5-Phospho-alpha-D-ribose 1-diphosphate (R01071, EC 2.4.2.17). Catalysed by ATP phosphoribosyltransferase: Nmar_1559.
2) 1-(5-Phospho-D-ribosyl)-ATP <=> Phosphoribosyl-AMP. Reaction R04035. No gene is listed for this step.
3) Phosphoribosyl-AMP <=> 5-(5-Phospho-D-ribosylaminoformimino)-1-(5-phosphoribosyl)-imidazole-4-carboxamide. Phosphoribosyl-AMP + H2O <=> 5-(5-Phospho-D-ribosylaminoformimino)-1-(5-phosphoribosyl)-imidazole-4-carboxamide (R04037, EC 3.5.4.19). Catalysed by phosphoribosyl-AMP cyclohydrolase: Nmar_1551.
4) 5-(5-Phospho-D-ribosylaminoformimino)-1-(5-phosphoribosyl)-imidazole-4-carboxamide <=> N-(5'-Phospho-D-1'-ribulosylformimino)-5-amino-1-(5''-phospho-D-ribosyl)-4-imidazolecarboxamide (R04640, EC 5.3.1.16). Catalysed by phosphoribosylformimino-5-aminoimidazole carboxamide ribotide isomerase: Nmar_1553.
5) N-(5'-Phospho-D-1'-ribulosylformimino)-5-amino-1-(5''-phospho-D-ribosyl)-4-imidazolecarboxamide <=> D-erythro-1-(Imidazol-4-yl)glycerol 3-phosphate. N-(5'-Phospho-D-1'-ribulosylformimino)-5-amino-1-(5''-phospho-D-ribosyl)-4-imidazolecarboxamide + L-Glutamine <=> D-erythro-1-(Imidazol-4-yl)glycerol 3-phosphate + 1-(5'-Phosphoribosyl)-5-amino-4-imidazolecarboxamide + L-Glutamate (R04558, EC 4.3.2.10). Catalysed by imidazole glycerol-phosphate synthase subunit HisF: Nmar_1552; imidazole glycerol-phosphate synthase subunit HisH: Nmar_1554.
6) D-erythro-1-(Imidazol-4-yl)glycerol 3-phosphate <=> 3-(Imidazol-4-yl)-2-oxopropyl phosphate. D-erythro-1-(Imidazol-4-yl)glycerol 3-phosphate <=> 3-(Imidazol-4-yl)-2-oxopropyl phosphate + H2O (R03457, EC 4.2.1.19). Catalysed by imidazoleglycerol-phosphate dehydratase: Nmar_1555.
7) 3-(Imidazol-4-yl)-2-oxopropyl phosphate <=> L-Histidinol phosphate. L-Histidinol phosphate + 2-Oxoglutarate <=> 3-(Imidazol-4-yl)-2-oxopropyl phosphate + L-Glutamate (R03243, EC 2.6.1.9). Catalysed by histidinol-phosphate aminotransferase: Nmar_1557.
8) L-Histidinol phosphate <=> L-Histidinol. Reaction R03013. No gene is listed for this step.
9) L-Histidinol <=> L-Histidinal. L-Histidinol + NAD+ <=> L-Histidinal + NADH + H+ (R03012, EC 1.1.1.23). Catalysed by histidinol dehydrogenase: Nmar_1558.
10) L-Histidinal <=> L-Histidine. L-Histidinal + H2O + NAD+ <=> L-Histidine + NADH + H+ (R01163, EC 1.1.1.23). Catalysed by histidinol dehydrogenase: Nmar_1558.

Reaction sequence 22
1) ADP <=> dADP. dADP + Thioredoxin disulfide + H2O <=> Thioredoxin + ADP (R02017, EC 1.17.4.1). Catalysed by ribonucleoside-diphosphate reductase alpha chain: Nmar_1627.
2) dADP <=> dATP. ATP + dADP <=> ADP + dATP (R01137, EC 2.7.4.6). Catalysed by nucleoside-diphosphate kinase: Nmar_0228.
3) New starting compound: GDP <=> dGDP. dGDP + Thioredoxin disulfide + H2O <=> GDP + Thioredoxin (R02019, EC 1.17.4.1). Catalysed by ribonucleoside-diphosphate reductase alpha chain: Nmar_1627.
4) dGDP <=> dGTP. ATP + dGDP <=> ADP + dGTP (R01857, EC 2.7.4.6). Catalysed by nucleoside-diphosphate kinase: Nmar_0228.
5) New starting compound: CDP <=> dCDP. dCDP + Thioredoxin disulfide + H2O <=> Thioredoxin + CDP (R02024, EC 1.17.4.1). Catalysed by ribonucleoside-diphosphate reductase alpha chain: Nmar_1627.
6) dCDP <=> dCTP. ATP + dCDP <=> ADP + dCTP (R02326, EC 2.7.4.6). Catalysed by nucleoside-diphosphate kinase: Nmar_0228.
7) New starting compound: UDP <=> dUDP. dUDP + Thioredoxin disulfide + H2O <=> Thioredoxin + UDP (R02018, EC 1.17.4.1). Catalysed by ribonucleoside-diphosphate reductase alpha chain: Nmar_1627.
8) dUDP <=> dUTP. ATP + dUDP <=> ADP + dUTP (R02331, EC 2.7.4.6). Catalysed by nucleoside-diphosphate kinase: Nmar_0228.

Reaction sequence 23 (genes listed for only part of it)
1) Acetyl-CoA <=> Pyruvate. 2 Reduced ferredoxin + Acetyl-CoA + CO2 + 2 H+ <=> 2 Oxidized ferredoxin + Pyruvate + CoA (R01196, EC 1.2.7.11). Catalysed by 2-oxoglutarate/2-oxoacid ferredoxin oxidoreductase subunit alpha: Nmar_0413; 2-oxoglutarate/2-oxoacid ferredoxin oxidoreductase subunit beta: Nmar_0414.
2) Pyruvate <=> Phosphoenolpyruvate. ATP + Pyruvate + Orthophosphate <=> AMP + Phosphoenolpyruvate + Diphosphate (R00206, EC 2.7.9.1). Catalysed by pyruvate, orthophosphate dikinase: Nmar_0951.
3) Phosphoenolpyruvate <=> Oxaloacetate. Reaction R00345. No gene is listed for this step.
4) Oxaloacetate <=> (S)-Malate. Reaction R00342 (Nmar_0338, Nmar_0676), as in step 10 of reaction sequence 20.
5) (S)-Malate <=> Fumarate. Reaction R01082. No gene is listed for this step.
6) Fumarate <=> Succinate. Reaction R02164 (Nmar_0258, Nmar_0261, Nmar_0259, Nmar_0260), as in step 8 of reaction sequence 20.
7) Succinate <=> Succinyl-CoA. Reaction R00405 (Nmar_1124, Nmar_1123), as in step 7 of reaction sequence 20.
8) Succinyl-CoA <=> 2-Oxoglutarate. Reaction R01197 (Nmar_0413, Nmar_0414), as in the alternative to steps 4-5 of reaction sequence 20.
9) 2-Oxoglutarate <=> Isocitrate. Reaction R00267. No gene is listed for this step.
10) Isocitrate <=> cis-Aconitate. Reaction R01900 (Nmar_1482), as in step 2 of reaction sequence 9.
11) cis-Aconitate <=> Citrate. Reaction R01325 (Nmar_1482), as in step 2 of reaction sequence 9.
12) Citrate <=> (3S)-Citryl-CoA. Reaction R01322. No gene is listed for this step.
13) (3S)-Citryl-CoA <=> Oxaloacetate + Acetyl-CoA. Reaction R00354. No gene is listed for this step.

Reaction sequence 24 (genes listed for only part of it)
1) L-Glutamyl-tRNA(Glu) <=> (S)-4-Amino-5-oxopentanoate. L-Glutamyl-tRNA(Glu) + NADPH + H+ <=> (S)-4-Amino-5-oxopentanoate + tRNA(Glu) + NADP+ (R04109, EC 1.2.1.70). Catalysed by glutamyl-tRNA reductase: Nmar_0265, Nmar_0510.
2) (S)-4-Amino-5-oxopentanoate <=> 5-Aminolevulinate. 5-Aminolevulinate <=> (S)-4-Amino-5-oxopentanoate (R02272, EC 5.4.3.8). Catalysed by glutamate-1-semialdehyde 2,1-aminomutase: Nmar_0148, Nmar_0490, Nmar_1017.
3) 5-Aminolevulinate <=> Porphobilinogen. 2 5-Aminolevulinate <=> Porphobilinogen + 2 H2O (R00036, EC 4.2.1.24). Catalysed by porphobilinogen synthase: Nmar_0509.
4) Porphobilinogen <=> Hydroxymethylbilane. 4 Porphobilinogen + H2O <=> Hydroxymethylbilane + 4 Ammonia (R00084, EC 2.5.1.61). Catalysed by hydroxymethylbilane synthase: Nmar_0491.
5) Hydroxymethylbilane <=> Uroporphyrinogen III. Hydroxymethylbilane <=> Uroporphyrinogen III + H2O (R03165, EC 4.2.1.75). Catalysed by uroporphyrinogen-III synthase: Nmar_0493.
6) Uroporphyrinogen III <=> Precorrin 2. Reaction R03194 (Nmar_0492), as in step 1 of reaction sequence 17.
7) Precorrin 2 <=> Sirohydrochlorin. Reaction R03947 (Nmar_0511), as in step 2 of reaction sequence 17.
8) Sirohydrochlorin <=> Siroheme. Reaction R02864. No gene is listed for this step.

Reaction sequence 25 (genes listed for only part of it)
1) 3-Methyl-2-oxobutanoic acid <=> 2-Dehydropantoate. 5,10-Methylenetetrahydrofolate + 3-Methyl-2-oxobutanoic acid + H2O <=> Tetrahydrofolate + 2-Dehydropantoate (R01226, EC 2.1.2.11). Catalysed by 3-methyl-2-oxobutanoate hydroxymethyltransferase: Nmar_1720.
2) 2-Dehydropantoate <=> (R)-Pantoate. Reaction R02472. No gene is listed for this step.
3) (R)-Pantoate <=> (R)-4-Phosphopantoate. ATP + (R)-Pantoate <=> ADP + (R)-4-Phosphopantoate (R09378, EC 2.7.1.169). Catalysed by pantoate kinase: Nmar_1718.
4) (R)-4-Phosphopantoate <=> D-4'-Phosphopantothenate. ATP + (R)-4-Phosphopantoate + beta-Alanine <=> AMP + Diphosphate + D-4'-Phosphopantothenate (R09379, EC 6.3.2.36). Catalysed by 4-phosphopantoate---beta-alanine ligase: Nmar_1719.
5) D-4'-Phosphopantothenate <=> (R)-4'-Phosphopantothenoyl-L-cysteine. CTP + D-4'-Phosphopantothenate + L-Cysteine <=> CMP + Diphosphate + (R)-4'-Phosphopantothenoyl-L-cysteine (R04231, EC 6.3.2.5). Catalysed by phosphopantothenoylcysteine decarboxylase / phosphopantothenate---cysteine ligase: Nmar_1721.
6) (R)-4'-Phosphopantothenoyl-L-cysteine <=> Pantetheine 4'-phosphate. (R)-4'-Phosphopantothenoyl-L-cysteine <=> Pantetheine 4'-phosphate + CO2 (R03269, EC 4.1.1.36). Catalysed by phosphopantothenoylcysteine decarboxylase / phosphopantothenate---cysteine ligase: Nmar_1721.
7) Pantetheine 4'-phosphate <=> Dephospho-CoA. ATP + Pantetheine 4'-phosphate <=> Diphosphate + Dephospho-CoA (R03035, EC 2.7.7.3). Catalysed by pantetheine-phosphate adenylyltransferase: Nmar_1494.
8) Dephospho-CoA <=> CoA. GTP + Dephospho-CoA <=> GDP + CoA (R12608, EC 2.7.1.237). Catalysed by GTP-dependent dephospho-CoA kinase: Nmar_1233.

Reaction sequence 26 (genes listed for only part of it)
1) GTP <=> Formamidopyrimidine nucleoside triphosphate. GTP + H2O <=> Formamidopyrimidine nucleoside triphosphate (R00428, EC 3.5.4.16). Catalysed by GTP cyclohydrolase IA: Nmar_0038.
2) Formamidopyrimidine nucleoside triphosphate <=> 2,5-Diaminopyrimidine nucleoside triphosphate. Formamidopyrimidine nucleoside triphosphate + H2O <=> 2,5-Diaminopyrimidine nucleoside triphosphate + Formate (R05046, EC 3.5.4.16). Catalysed by GTP cyclohydrolase IA: Nmar_0038.
3) 2,5-Diaminopyrimidine nucleoside triphosphate <=> 2,5-Diamino-6-(5'-triphosphoryl-3',4'-trihydroxy-2'-oxopentyl)-amino-4-oxopyrimidine (R05048, EC 3.5.4.16). Catalysed by GTP cyclohydrolase IA: Nmar_0038.
4) 2,5-Diamino-6-(5'-triphosphoryl-3',4'-trihydroxy-2'-oxopentyl)-amino-4-oxopyrimidine <=> 7,8-Dihydroneopterin 3'-triphosphate. 7,8-Dihydroneopterin 3'-triphosphate + H2O <=> 2,5-Diamino-6-(5'-triphosphoryl-3',4'-trihydroxy-2'-oxopentyl)-amino-4-oxopyrimidine (R04639, EC 3.5.4.16). Catalysed by GTP cyclohydrolase IA: Nmar_0038.
5) 7,8-Dihydroneopterin 3'-triphosphate <=> 6-Carboxy-5,6,7,8-tetrahydropterin. 7,8-Dihydroneopterin 3'-triphosphate + H2O <=> 6-Carboxy-5,6,7,8-tetrahydropterin + Acetaldehyde + Triphosphate (R09959, EC 4.1.2.50). Catalysed by 6-pyruvoyltetrahydropterin/6-carboxytetrahydropterin synthase: Nmar_1469.
6) 6-Carboxy-5,6,7,8-tetrahydropterin <=> 7-Carboxy-7-carbaguanine. 6-Carboxy-5,6,7,8-tetrahydropterin <=> 7-Carboxy-7-carbaguanine + Ammonia (R10002, EC 4.3.99.3). Catalysed by 7-carboxy-7-deazaguanine synthase: Nmar_0037.
7) 7-Carboxy-7-carbaguanine <=> 7-Cyano-7-carbaguanine. 2 ATP + Ammonia + 7-Carboxy-7-carbaguanine <=> 2 AMP + 2 Diphosphate + 7-Cyano-7-carbaguanine (R09978, EC 6.3.4.20). Catalysed by 7-cyano-7-deazaguanine synthase: Nmar_0040.
8) 7-Cyano-7-carbaguanine <=> 7-Aminomethyl-7-carbaguanine. Reaction R07605. No gene is listed for this step.

Reaction sequence 27 (genes listed for only part of it)
1) beta-D-Glucose 6-phosphate <=> D-Glucono-1,5-lactone 6-phosphate. Reaction R02736 or R10907. No gene is listed for this step.
2) D-Glucono-1,5-lactone 6-phosphate <=> 6-Phospho-D-gluconate. Reaction R02035. No gene is listed for this step.
3) 6-Phospho-D-gluconate <=> D-Ribulose 5-phosphate. Reaction R01528 or R10221. No gene is listed for this step.
4) D-Ribulose 5-phosphate <=> D-Xylulose 5-phosphate. Reaction R01529. No gene is listed for this step.
5) From the product of step 3: D-Ribulose 5-phosphate <=> D-Ribose 5-phosphate. Reaction R01056 (Nmar_0218), as in step 12 of reaction sequence 19.
6) D-Ribose 5-phosphate + D-Xylulose 5-phosphate <=> Sedoheptulose 7-phosphate + D-Glyceraldehyde 3-phosphate. Reaction R01641 (Nmar_0299, Nmar_0300), as in step 11 of reaction sequence 19.
7) Sedoheptulose 7-phosphate + D-Glyceraldehyde 3-phosphate <=> D-Erythrose 4-phosphate + D-Fructose 6-phosphate. Reaction R08575 (Nmar_0301), as in step 9 of reaction sequence 19.
8) D-Erythrose 4-phosphate + D-Xylulose 5-phosphate <=> D-Fructose 6-phosphate + D-Glyceraldehyde 3-phosphate. Reaction R01067 (Nmar_0299, Nmar_0300), as in step 7 of reaction sequence 19.
9) D-Fructose 6-phosphate <=> alpha-D-Glucose 6-phosphate. alpha-D-Glucose 6-phosphate <=> D-Fructose 6-phosphate (R13199, EC 5.3.1.9). Catalysed by glucose/mannose-6-phosphate isomerase: Nmar_0167.
10) alpha-D-Glucose 6-phosphate <=> beta-D-Glucose 6-phosphate (R02739, EC 5.3.1.9). Catalysed by glucose/mannose-6-phosphate isomerase: Nmar_0167.

Reaction sequence 28
1) L-Aspartate <=> Iminoaspartate. L-Aspartate + NAD+ <=> Iminoaspartate + NADH + H+ (R07410, EC 1.4.1.21). Catalysed by aspartate dehydrogenase: Nmar_1240. Alternatively: L-Aspartate + NADP+ <=> Iminoaspartate + NADPH + H+ (R07407, EC 1.4.1.21). Catalysed by aspartate dehydrogenase: Nmar_1240.
2) Iminoaspartate <=> Quinolinate. Quinolinate + 2 H2O + Orthophosphate <=> Iminoaspartate + Glycerone phosphate (R04292, EC 2.5.1.72). Catalysed by quinolinate synthase: Nmar_1239.
3) Quinolinate <=> Nicotinate D-ribonucleotide. Nicotinate D-ribonucleotide + Diphosphate + CO2 <=> Quinolinate + 5-Phospho-alpha-D-ribose 1-diphosphate (R03348, EC 2.4.2.19). Catalysed by nicotinate-nucleotide pyrophosphorylase (carboxylating): Nmar_1237.
4) Nicotinate D-ribonucleotide <=> Deamino-NAD+. ATP + Nicotinate D-ribonucleotide <=> Diphosphate + Deamino-NAD+ (R03005, EC 2.7.7.1). Catalysed by nicotinamide-nucleotide adenylyltransferase: Nmar_0960, Nmar_1732.
5) Deamino-NAD+ <=> NAD+. ATP + Deamino-NAD+ + Ammonia <=> AMP + Diphosphate + NAD+ (R00189, EC 6.3.1.5). Catalysed by NAD+ synthase: Nmar_0966.

Reaction sequence 29 (genes listed for only part of it)
1) Cob(II)yrinate a,c diamide <=> Adenosyl cobyrinate a,c diamide. 2 ATP + 2 Cob(II)yrinate a,c diamide + [Reduced NADPH---hemoprotein reductase] <=> 2 Triphosphate + 2 Adenosyl cobyrinate a,c diamide + [Oxidized NADPH---hemoprotein reductase] (R12184, EC 2.5.1.17). Catalysed by cob(I)alamin adenosyltransferase: Nmar_0858; cob(I)alamin adenosyltransferase: Nmar_0078.
2) Adenosyl cobyrinate a,c diamide <=> Adenosyl cobyrinate hexaamide. Adenosyl cobyrinate a,c diamide + 4 L-Glutamine + 4 ATP + 4 H2O <=> Adenosyl cobyrinate hexaamide + 4 L-Glutamate + 4 Orthophosphate + 4 ADP (R05225, EC 6.3.5.10). Catalysed by adenosylcobyric acid synthase: Nmar_1584.
3) Adenosyl cobyrinate hexaamide <=> Adenosyl cobinamide. ATP + Adenosyl cobyrinate hexaamide + (R)-1-Aminopropan-2-ol <=> ADP + Orthophosphate + Adenosyl cobinamide (R07302, EC 6.3.1.10). Catalysed by adenosylcobinamide-phosphate synthase: Nmar_1583.
4) Adenosyl cobinamide <=> Adenosyl cobinamide phosphate. Reaction R05221 or R06558. No gene is listed for this step.
  Alternative to steps 3-4: Adenosyl cobyrinate hexaamide <=> Adenosyl cobinamide phosphate. Adenosyl cobyrinate hexaamide + D-1-Aminopropan-2-ol O-phosphate + ATP <=> Adenosyl cobinamide phosphate + ADP + Orthophosphate (R06529, EC 6.3.1.10). Catalysed by adenosylcobinamide-phosphate synthase: Nmar_1583.
5) Adenosyl cobinamide phosphate <=> Adenosine-GDP-cobinamide. Adenosyl cobinamide phosphate + GTP <=> Adenosine-GDP-cobinamide + Diphosphate (R05222, EC 2.7.7.62). Catalysed by adenosylcobinamide-phosphate guanylyltransferase: Nmar_1581.
6) New starting compound: Dimethylbenzimidazole <=> N1-(5-Phospho-alpha-D-ribosyl)-5,6-dimethylbenzimidazole. Reaction R04148. No gene is listed for this step.
7) N1-(5-Phospho-alpha-D-ribosyl)-5,6-dimethylbenzimidazole <=> alpha-Ribazole. Reaction R04594. No gene is listed for this step.
8) Adenosine-GDP-cobinamide + alpha-Ribazole <=> Cobamide coenzyme. Cobamide coenzyme + GMP <=> Adenosine-GDP-cobinamide + alpha-Ribazole (R05223, EC 2.7.8.26). Catalysed by adenosylcobinamide-GDP ribazoletransferase: Nmar_1582.

Reaction sequence 30 (genes listed for only part of it)
1) Uroporphyrinogen III <=> Precorrin 2. Reaction R03194 (Nmar_0492), as in step 1 of reaction sequence 17.
2) Precorrin 2 <=> Precorrin 3A. S-Adenosyl-L-methionine + Precorrin 2 <=> S-Adenosyl-L-homocysteine + Precorrin 3A + H+ (R03948, EC 2.1.1.130). Catalysed by precorrin-2/cobalt-factor-2 C20-methyltransferase: Nmar_0058.
3) Precorrin 3A <=> Precorrin 3B. Reaction R05217. No gene is listed for this step.
4) Precorrin 3B <=> Precorrin 4. S-Adenosyl-L-methionine + Precorrin 3B <=> S-Adenosyl-L-homocysteine + Precorrin 4 (R05180, EC 2.1.1.131). Catalysed by precorrin-3B C17-methyltransferase / cobalt-factor III methyltransferase: Nmar_1752.
5) Precorrin 4 <=> Precorrin 5. S-Adenosyl-L-methionine + Precorrin 4 <=> S-Adenosyl-L-homocysteine + Precorrin 5 (R05181, EC 2.1.1.133). Catalysed by precorrin-4/cobalt-precorrin-4 C11-methyltransferase: Nmar_0059.
6) Precorrin 5 <=> Precorrin 6X. Reaction R05219. No gene is listed for this step.
7) Precorrin 6X <=> Precorrin 6Y. Reaction R05150. No gene is listed for this step.
8) Precorrin 6Y <=> Precorrin 8X. Reaction R05149. No gene is listed for this step.
9) Precorrin 8X <=> Hydrogenobyrinate (R05177, EC 5.4.99.61). Catalysed by precorrin-8X/cobalt-precorrin-8 methylmutase: Nmar_0080.
10) Hydrogenobyrinate <=> Hydrogenobyrinate a,c diamide. Hydrogenobyrinate + 2 L-Glutamine + 2 ATP + 2 H2O <=> Hydrogenobyrinate a,c diamide + 2 Orthophosphate + 2 L-Glutamate + 2 ADP (R05224, EC 6.3.5.9). Catalysed by cobyrinic acid a,c-diamide synthase: Nmar_0079.
11) Hydrogenobyrinate a,c diamide <=> Cob(II)yrinate a,c diamide. Reaction R05227. No gene is listed for this step.

Reaction sequence 31 (genes listed for only part of it)
1) Phosphoenolpyruvate + D-Erythrose 4-phosphate <=> 2-Dehydro-3-deoxy-D-arabino-heptonate 7-phosphate. Reaction R01826. No gene is listed for this step.
2) 2-Dehydro-3-deoxy-D-arabino-heptonate 7-phosphate <=> 3-Dehydroquinate. Reaction R03083. No gene is listed for this step.
3) 3-Dehydroquinate <=> 3-Dehydroshikimate. 3-Dehydroquinate <=> 3-Dehydroshikimate + H2O (R03084, EC 4.2.1.10). Catalysed by 3-dehydroquinate dehydratase I: Nmar_0551.
4) 3-Dehydroshikimate <=> Shikimate. Shikimate + NADP+ <=> 3-Dehydroshikimate + NADPH + H+ (R02413, EC 1.1.1.25). Catalysed by shikimate dehydrogenase: Nmar_0550.
5) Shikimate <=> Shikimate 3-phosphate. ATP + Shikimate <=> ADP + Shikimate 3-phosphate (R02412, EC 2.7.1.71). Catalysed by shikimate kinase: Nmar_0549.
6) Shikimate 3-phosphate <=> 5-O-(1-Carboxyvinyl)-3-phosphoshikimate. Phosphoenolpyruvate + Shikimate 3-phosphate <=> Orthophosphate + 5-O-(1-Carboxyvinyl)-3-phosphoshikimate (R03460, EC 2.5.1.19). Catalysed by 3-phosphoshikimate 1-carboxyvinyltransferase: Nmar_0548.
7) 5-O-(1-Carboxyvinyl)-3-phosphoshikimate <=> Chorismate. 5-O-(1-Carboxyvinyl)-3-phosphoshikimate <=> Chorismate + Orthophosphate (R01714, EC 4.2.3.5). Catalysed by chorismate synthase: Nmar_0547.

Reaction sequence 32 (genes listed for only part of it)
1) Chorismate <=> Anthranilate. Chorismate + Ammonia <=> Anthranilate + Pyruvate + H2O (R00985, EC 4.1.3.27). Catalysed by anthranilate synthase component I: Nmar_0911; anthranilate synthase component II: Nmar_0912. Alternatively: Chorismate + L-Glutamine <=> Anthranilate + Pyruvate + L-Glutamate (R00986, EC 4.1.3.27). Catalysed by anthranilate synthase component I: Nmar_0911; anthranilate synthase component II: Nmar_0912.
2) Anthranilate <=> N-(5-Phospho-D-ribosyl)anthranilate. N-(5-Phospho-D-ribosyl)anthranilate + Diphosphate <=> Anthranilate + 5-Phospho-alpha-D-ribose 1-diphosphate (R01073, EC 2.4.2.18). Catalysed by anthranilate phosphoribosyltransferase: Nmar_0913.
3) N-(5-Phospho-D-ribosyl)anthranilate <=> 1-(2-Carboxyphenylamino)-1-deoxy-D-ribulose 5-phosphate. Reaction R03509. No gene is listed for this step.
4) 1-(2-Carboxyphenylamino)-1-deoxy-D-ribulose 5-phosphate <=> Indoleglycerol phosphate. 1-(2-Carboxyphenylamino)-1-deoxy-D-ribulose 5-phosphate <=> Indoleglycerol phosphate + CO2 + H2O (R03508, EC 4.1.1.48). Catalysed by indole-3-glycerol phosphate synthase: Nmar_0914.
5) Indoleglycerol phosphate <=> L-Tryptophan. L-Serine + Indoleglycerol phosphate <=> L-Tryptophan + D-Glyceraldehyde 3-phosphate + H2O (R02722, EC 4.2.1.20). Catalysed by tryptophan synthase alpha chain: Nmar_0916; tryptophan synthase beta chain: Nmar_0915.

Reaction sequence 33 (genes listed for only part of it)
1) L-Glutamine <=> Carbamoyl phosphate. 2 ATP + L-Glutamine + HCO3- + H2O <=> 2 ADP + Orthophosphate + L-Glutamate + Carbamoyl phosphate (R00575, EC 6.3.5.5). Catalysed by carbamoyl-phosphate synthase large subunit: Nmar_1085; carbamoyl-phosphate synthase small subunit: Nmar_1086.
2) Carbamoyl phosphate <=> N-Carbamoyl-L-aspartate. Carbamoyl phosphate + L-Aspartate <=> Orthophosphate + N-Carbamoyl-L-aspartate (R01397, EC 2.1.3.2). Catalysed by aspartate carbamoyltransferase catalytic subunit: Nmar_1686; aspartate carbamoyltransferase regulatory subunit: Nmar_1687.
3) N-Carbamoyl-L-aspartate <=> (S)-Dihydroorotate. Reaction R01993. No gene is listed for this step.
4) (S)-Dihydroorotate <=> Orotate. (S)-Dihydroorotate + NAD+ <=> Orotate + H+ + NADH (R01869, EC 1.3.1.14). Catalysed by dihydroorotate dehydrogenase electron transfer subunit: Nmar_1389; dihydroorotate dehydrogenase (NAD+) catalytic subunit: Nmar_1390.
5) Orotate + 5-Phospho-alpha-D-ribose 1-diphosphate <=> Orotidine 5'-phosphate. Orotidine 5'-phosphate + Diphosphate <=> Orotate + 5-Phospho-alpha-D-ribose 1-diphosphate (R01870, EC 2.4.2.10). Catalysed by orotate phosphoribosyltransferase: Nmar_0289.
6) Orotidine 5'-phosphate <=> UMP. Orotidine 5'-phosphate <=> UMP + CO2 (R00965, EC 4.1.1.23). Catalysed by orotidine-5'-phosphate decarboxylase: Nmar_1418.

Reaction sequence 34 (genes listed for only part of it)
1) GTP <=> 2,5-Diamino-6-(5-phospho-D-ribosylamino)pyrimidin-4(3H)-one. Reaction R00425. No gene is listed for this step.
2) 2,5-Diamino-6-(5-phospho-D-ribosylamino)pyrimidin-4(3H)-one => 2,5-Diamino-6-(5-phospho-D-ribitylamino)pyrimidin-4(3H)-one. 2,5-Diamino-6-(5-phospho-D-ribosylamino)pyrimidin-4(3H)-one + NADH + H+ <=> 2,5-Diamino-6-(5-phospho-D-ribitylamino)pyrimidin-4(3H)-one + NAD+ (R09375, EC 1.1.1.302). Catalysed by 2,5-diamino-6-(ribosylamino)-4(3H)-pyrimidinone 5'-phosphate reductase: Nmar_1612. Alternatively: 2,5-Diamino-6-(5-phospho-D-ribosylamino)pyrimidin-4(3H)-one + NADPH + H+ <=> 2,5-Diamino-6-(5-phospho-D-ribitylamino)pyrimidin-4(3H)-one + NADP+ (R09376, EC 1.1.1.302). Catalysed by 2,5-diamino-6-(ribosylamino)-4(3H)-pyrimidinone 5'-phosphate reductase: Nmar_1612.
3) 2,5-Diamino-6-(5-phospho-D-ribitylamino)pyrimidin-4(3H)-one <=> 5-Amino-6-(5'-phospho-D-ribitylamino)uracil. Reaction R09377. No gene is listed for this step.
4) 5-Amino-6-(5'-phospho-D-ribitylamino)uracil <=> 5-Amino-6-(1-D-ribitylamino)uracil. Reaction R07280. No gene is listed for this step.
5) New starting compound: D-Ribulose 5-phosphate <=> L-3,4-Dihydroxybutan-2-one 4-phosphate. D-Ribulose 5-phosphate <=> L-3,4-Dihydroxybutan-2-one 4-phosphate + Formate (R07281, EC 4.1.99.12). Catalysed by 3,4-dihydroxy 2-butanone 4-phosphate synthase: Nmar_1616.
6) 5-Amino-6-(1-D-ribitylamino)uracil + L-3,4-Dihydroxybutan-2-one 4-phosphate <=> 6,7-Dimethyl-8-(D-ribityl)lumazine. 5-Amino-6-(1-D-ribitylamino)uracil + L-3,4-Dihydroxybutan-2-one 4-phosphate <=> 6,7-Dimethyl-8-(D-ribityl)lumazine + 2 H2O + Orthophosphate (R04457, EC 2.5.1.78). Catalysed by 6,7-dimethyl-8-ribityllumazine synthase: Nmar_1615.
7) 6,7-Dimethyl-8-(D-ribityl)lumazine <=> Riboflavin. 2 6,7-Dimethyl-8-(D-ribityl)lumazine <=> Riboflavin + 5-Amino-6-(1-D-ribitylamino)uracil (R00066, EC 2.5.1.9). Catalysed by riboflavin synthase: Nmar_1617.
8) Riboflavin <=> FMN. Reaction R00549. No gene is listed for this step.
9) FMN <=> FAD. ATP + FMN <=> Diphosphate + FAD (R00161, EC 2.7.7.2). Catalysed by FAD synthetase: Nmar_1298.

Reaction sequence 35 (genes listed for only part of it)
1) IMP <=> Xanthosine 5'-phosphate. IMP + NAD+ + H2O <=> Xanthosine 5'-phosphate + NADH + H+ (R01130, EC 1.1.1.205). Catalysed by IMP dehydrogenase: Nmar_1569.
2) Xanthosine 5'-phosphate <=> GMP. ATP + Xanthosine 5'-phosphate + Ammonia <=> AMP + Diphosphate + GMP (R01230, EC 6.3.5.2). Catalysed by GMP synthase (glutamine-hydrolysing): Nmar_0068, Nmar_1573. Alternatively: ATP + Xanthosine 5'-phosphate + L-Glutamine + H2O <=> AMP + Diphosphate + GMP + L-Glutamate (R01231, EC 6.3.5.2). Catalysed by GMP synthase (glutamine-hydrolysing): Nmar_0068, Nmar_1573.
3) GMP <=> GDP. Reaction R00332. No gene is listed for this step.
4) GDP <=> GTP. ATP + GDP <=> ADP + GTP (R00330, EC 2.7.4.6). Catalysed by nucleoside-diphosphate kinase: Nmar_0228.

Reaction sequence 36 (genes listed for only part of it)
1) L-Glutamate <=> LysW-L-glutamate. Reaction R10929. No gene is listed for this step.
2) LysW-L-glutamate <=> LysW-L-glutamyl 5-phosphate. LysW-L-glutamate + ATP <=> LysW-L-glutamyl 5-phosphate + ADP (R10930, EC 2.7.2.19). Catalysed by [amino group carrier protein]-L-2-aminoadipate/L-glutamate 6-kinase: Nmar_1290.
3) LysW-L-glutamyl 5-phosphate <=> LysW-L-glutamate 5-semialdehyde. LysW-L-glutamyl 5-phosphate + NADPH + H+ <=> LysW-L-glutamate 5-semialdehyde + NADP+ + Orthophosphate (R10931, EC 1.2.1.106). Catalysed by [amino group carrier protein]-6-phospho-L-2-aminoadipate/5-phospho-L-glutamate reductase: Nmar_1289.
4) LysW-L-glutamate 5-semialdehyde <=> LysW-L-ornithine. LysW-L-glutamate 5-semialdehyde + L-Glutamate <=> LysW-L-ornithine + 2-Oxoglutarate (R10932, EC 2.6.1.-). Catalysed by [amino-group carrier protein]-gamma-(L-lysyl/L-ornithyl)-L-glutamate aminotransferase: Nmar_1291.

Name of this pathway: Metabolic pathways - Nitrosopumilus maritimus
KEGG pathway nmr01100
